Biotin metabolism in Clostridium botulinum A2 str. Kyoto
Subsystem of 536232.3 (emmamglass/PATHGENN), a genome-scale metabolic model of Clostridium botulinum A2 str. Kyoto. It holds 5 reactions and 5 genes.
The model file names no subsystems; reactions are grouped by the subsystem or pathway that their identifiers have in BiGG, VMH, KEGG or MetaCyc, so a group may be only a fragment of its pathway.
Identifiers like fad:CDH04_04940 are KEGG genes, often of other species, which seem to stand in for this genome's matching genes.

reaction | equation | compartment | EC | gene rule | PMID
rxn16573_c: Pimelyl-[Acyl-Carrier Protein] Methyl Ester Hydrolase | O-[S-(6-methoxycarbonylhexanoyl)pantetheine-4'-phosphoryl]-L-serine(1-) residue + H2O <-> 7-Hydroxy-7-oxoheptanoyl-[acyl-carrier protein] + Methanol | cytosol | 3.1.1.85 | fad:CDH04_04940 | -
rxn16385_c: S-Adenosyl-L-Methionine:Malonyl-Coa O-Methyltransferase | Malonyl-CoA + S-Adenosyl-L-methionine <-> Malonyl-CoA methyl ester + S-Adenosyl-homocysteine | cytosol | 2.1.1.197 | pvc:G3341_14790 | -
rxn00792_c: Biotin:CoA ligase (AMP-forming) | BIOT + ATP -> Biotinyl-5-AMP + PPi | cytosol | 6.2.1.11, 6.3.4.10, 6.3.4.11 | wci:WS105_0555 or cby:CLM_1275 | -
rxn06864_c: Biotinyl-5'-AMP:apo-[carboxylase] ligase (AMP-forming) | Apo-[carboxylase] + Biotinyl-5-AMP <-> Holo-[carboxylase] + AMP + 2 H+ | cytosol | 6.3.4.10, 6.3.4.11, 6.3.4.15 | wci:WS105_0555 or cby:CLM_1275 | -
rxn27785_c: 7,8-Diaminononanoate:carbon-dioxide cyclo-ligase | 7-8-Diaminononanoate + ATP + CO2 -> Dethiobiotin + ADP + Phosphate + 3 H+ | cytosol | 6.3.3.3 | cby:CLM_2467 | -